AGORA2 Salmonella enterica subsp enterica serovar Paratyphi B str SPB7: Zeatin biosynthesis
Organism: Salmonella enterica subsp enterica serovar Paratyphi B str SPB7
3 reactions and 3 genes.

1. 2-Isopentenyl-diphosphate:ATP delta2-isopentenyltransferase
   ATP + Dimethylallyl diphosphate + H+ <-> Isopentenyladenosine-5-triphosphate + Diphosphate  (cytosol)
   Genes: WP_000764711.1 or SPAB_RS16695

2. O-Acetyl-L-serine acetate-lyase (adding N6-substituted adenine)
   O-Acetyl-L-serine + trans-Zeatin <-> Acetate + H+ + Lupinate  (cytosol)
   Genes: WP_001109234.1

3. 2-Isopentenyl-diphosphate:ADP delta2-isopentenyltransferase
   ADP + Dimethylallyl diphosphate + H+ <-> Isopnetenyladenosine-5-diphosphate + Diphosphate  (cytosol)
   Genes: SPAB_RS16695 or WP_000764711.1